output_pathwaytools_CFT073 (PaulineGHG/aucomana): L-arginine degradation II (AST pathway)
Organism: an organism or community that the file does not name
5 reactions and 5 genes.

- L-arginine + succinyl-CoA -> H+ + N2-succinyl-L-arginine + CoA in the cytosol. Arginine N-succinyltransferase, encoded by c2147.
- 2 H+ + N2-succinyl-L-arginine + 2 H2O -> 2 ammonium + N2-succinyl-L-ornithine + CO2 in the cytosol. Succinylarginine dihydrolase, encoded by c2145.
- N2-succinyl-L-ornithine + 2-oxoglutarate <-> L-glutamate + N2-succinyl-L-glutamate 5-semialdehyde in the cytosol. Succinylornithine transaminase, encoded by c2148.
- N2-succinyl-L-glutamate 5-semialdehyde + NAD+ + H2O -> N2-succinylglutamate + NADH + 2 H+ in the cytosol. Succinylglutamic semialdehyde dehydrogenase, encoded by c2146.
- N2-succinylglutamate + H2O -> L-glutamate + succinate in the cytosol. Succinylglutamate desuccinylase, encoded by c2144.